# Sulfur cycle - Aceticella autotrophica
KEGG pathway aaut01320
Organism: Aceticella autotrophica (Prokaryotes > Bacteria > Clostridia > Aceticella)
Genes are placed on KEGG's reference pathway by orthology. The organism may not use every step.
Only part of this genome's gene assignments is listed here.
Class: Pathway map

Reactions
- 3'-Phosphoadenylyl sulfate => Sulfite. Thioredoxin + 3'-Phosphoadenylyl sulfate <=> Thioredoxin disulfide + Sulfite + Adenosine 3',5'-bisphosphate (R02021, EC 1.8.4.8). Catalysed by phosphoadenosine phosphosulfate reductase: ACETAC_04170.
- Hydrogen sulfide => L-Cysteine. O-Acetyl-L-serine + Hydrogen sulfide <=> L-Cysteine + Acetate (R00897, EC 2.5.1.47). Catalysed by cysteine synthase: cysK (ACETAC_07515).

Modules complete in this genome
- Cysteine biosynthesis, serine => cysteine (M00021)
